One subsystem of Vibrio cholerae O395 SEED model (ModelSEED/ProjectNotebooks), a genome-scale metabolic model of Vibrio cholerae O395: 4 reactions and 5 genes.

1. L-Alanine:NAD+ oxidoreductase (deaminating), EC 1.4.1.1
   H2O + NAD + L-Alanine <=> NADH + NH3 + Pyruvate + H+  (cytosol)
   Genes: peg.2157

2. L-Alanine:glyoxylate aminotransferase, EC 2.6.1.44
   L-Alanine + Glyoxalate <=> Pyruvate + Glycine  (cytosol)
   Genes: peg.3260

3. D-serine ammonia-lyase, EC 4.3.1.18
   D-Serine => NH3 + Pyruvate  (cytosol)
   Genes: peg.318

4. L-serine ammonia-lyase, EC 4.3.1.17
   L-Serine => NH3 + Pyruvate  (cytosol)
   Genes: peg.1656 or peg.528

Subsystem: Pyruvate Alanine Serine Interconversions